# Nonribosomal peptide structures - Sphingopyxis sp. USTB-05
KEGG pathway spus01054
Organism: Sphingopyxis sp. USTB-05 (Prokaryotes > Bacteria > Alphaproteobacteria > Sphingopyxis)
Projected from a reference pathway through KEGG orthologs, so not all of it need apply to this organism.
Only part of this genome's gene assignments is listed here.
Class: Metabolism > Metabolism of terpenoids and polyketides

[Genes]
- KEC45_09780: aspartate racemase [K01779; EC 5.1.1.13]
